Path2Models BMID000000141842: Reactions with no subsystem (part 3 of 5)
Organism: Alkaliphilus metalliredigens (strain QYMF)
659 reactions and 514 genes.

- H2O + 3-demethylubiquinol-8 + an oxidized electron acceptor <=> 5-methoxy-2-methyl-3-octaprenylhydroquinone + AH2 + dioxygen in the intracellular. MNXR62055_i (EC 1.14.-.-), no gene assigned.
- H(+) + 5-methoxy-2-methyl-3-octaprenylhydroquinone + S-adenosyl-L-homocysteine <=> S-adenosyl-L-methionine + 6-methoxy-2-octaprenylhydroquinone in the intracellular. MNXR36762_i (EC 2.1.1.201), no gene assigned.
- H2O + NADP(+) + 6-methoxy-2-octaprenylhydroquinone <=> H(+) + 2-methoxy-6-(all-trans-octaprenyl)phenol + dioxygen + NADPH in the intracellular. MNXR36761_i (EC 1.14.13.-), no gene assigned.
- 2 H(+) + 2 superoxide <=> hydrogen peroxide + dioxygen in the intracellular. superoxide:superoxide oxidoreductase (EC 1.15.1.1), encoded by MetaCyc_GI5P_1941_MONOMER. KEGG R00275.
- 2 Fe(2+) + 2 dioxygen <=> 2 Fe(3+) + 2 superoxide in the intracellular. MNXR22215_i, no gene assigned.
- H(+) + Fe(2+) + hydrogen peroxide <=> Fe(3+) + H2O + hydroxyl in the intracellular. MNXR62621_i, no gene assigned.
- H(+) + 8-oxo-dGTP <=> dGTP(3-) + hydroxyl in the intracellular. MNXR62372_i, no gene assigned.
- H(+) + 8-oxo-GTP <=> GTP + hydroxyl in the intracellular. MNXR62371_i, no gene assigned.
- H2O + dGTP(3-) + an oxidized flavodoxin <=> a reduced flavodoxin + GTP in the intracellular. MNXR24366_i, no gene assigned.
- H2O + dCTP(3-) + an oxidized flavodoxin <=> a reduced flavodoxin + CTP(3-) in the intracellular. MNXR24363_i, no gene assigned.
- H2O + an oxidized flavodoxin + dUTP(3-) <=> UTP (3-) + a reduced flavodoxin in the intracellular. MNXR24364_i, no gene assigned.
- H2O + dATP + an oxidized flavodoxin <=> ATP + a reduced flavodoxin in the intracellular. MNXR24365_i, no gene assigned.
- H2O + an oxidized flavoprotein + a primary alcohol <=> a reduced flavoprotein + A + dioxygen in the intracellular. alkane,reduced-flavoprotein:oxygen oxidoreductase (RH-hydroxylating) (EC 1.14.14.1), encoded by MetaCyc_GI5P_3392_MONOMER. KEGG R04122.
- 2 H(+) + H2O + dioxygen + 4-Imidazolone-5-propanoate <=> NH4(+) + formate + 4-oxoglutaramate in the intracellular. MNXR63351_i, no gene assigned.
- H2O + formyl-L-methionyl peptide <=> H(+) + formate + methionyl peptide in the intracellular. Formyl-L-methionyl peptide amidohydrolase (EC 3.5.1.88), encoded by MetaCyc_GI5P_2831_MONOMER. KEGG R05635.
- H2O + formyl-isoglutamine <=> formate + L-isoglutamine in the intracellular. MNXR22864_i, no gene assigned.
- ADP + an N10-formyl-tetrahydrofolate + phosphate <=> a tetrahydrofolate-glutamate + ATP + formate in the intracellular. MNXR22734_i (EC 6.3.4.3), encoded by MetaCyc_GI5P_2062_MONOMER or MetaCyc_GI5P_4722_MONOMER.
- H(+) + N(2)-formyl-N(1)-(5-phospho-D-ribosyl)glycinamide(2-) + ADP + phosphate <=> ATP + formate + N(1)-(5-phospho-D-ribosyl)glycinamide(1-) in the intracellular. glycinamide ribonucleotide transformylase (EC 2.1.2.-), encoded by MetaCyc_GI5P_933_MONOMER. KEGG R06974.
- H2O + GTP <=> H(+) + formate + 7,8-dihydroneopterin 3'-triphosphate(4-) in the intracellular. GTP 7,8-8,9-dihydrolase (EC 3.5.4.16), encoded by MetaCyc_GI5P_2204_MONOMER. KEGG R00424.
- formate + oxalyl-CoA(5-) <=> oxalate(2-) + formyl-CoA in the intracellular. MNXR63855_i (EC 2.8.3.16), encoded by MetaCyc_GI5P_709_MONOMER.
- H(+) + oxalyl-CoA(5-) <=> CO(2) + formyl-CoA in the intracellular. MNXR62057_i (EC 4.1.1.8), encoded by MetaCyc_GI5P_3453_MONOMER.
- CO(2) + a 3-oxo-myristoyl-[acp] + holo-[acyl-carrier protein] <=> a dodecanoyl-[acp] + a malonyl-[acp] in the intracellular. MNXR37884_i (EC 2.3.1.41), encoded by MetaCyc_GI5P_2803_MONOMER.
- H(+) + holo-[acyl-carrier protein] + malonyl-CoA <=> CoA + a malonyl-[acp] in the intracellular. MNXR62017_i (EC 2.3.1.39), encoded by MetaCyc_GI5P_2801_MONOMER.
- CO(2) + a 3-oxo-octanoyl-[acp] + holo-[acyl-carrier protein] <=> a malonyl-[acp] + a hexanoyl-[acp] in the intracellular. MNXR37881_i (EC 2.3.1.41), encoded by MetaCyc_GI5P_2803_MONOMER.
- CoA + CO(2) + a 3-oxo-behenoyl-[acp] <=> icosanoyl-CoA(4-) + a malonyl-[acp] in the intracellular. MNXR24531_i (EC 2.3.1.41), encoded by MetaCyc_GI5P_2803_MONOMER.
- CO(2) + a 3-oxo-decanoyl-[acp] + holo-[acyl-carrier protein] <=> an octanoyl-[acp] + a malonyl-[acp] in the intracellular. MNXR37882_i (EC 2.3.1.41), encoded by MetaCyc_GI5P_2803_MONOMER.
- H(+) + an octanoyl-[acp] + malonyl-CoA <=> CoA + CO(2) + a 3-oxo-decanoyl-[acp] in the intracellular. MNXR63794_i (EC 2.3.1.41), encoded by MetaCyc_GI5P_2803_MONOMER.
- H(+) + a dodecanoyl-[acp] + malonyl-CoA <=> CoA + CO(2) + a 3-oxo-myristoyl-[acp] in the intracellular. MNXR63796_i (EC 2.3.1.41), encoded by MetaCyc_GI5P_2803_MONOMER.
- H(+) + NADPH + a 3-oxo-myristoyl-[acp] <=> NADP(+) + an (3R)-3-hydroxymyristoyl-[acp] in the intracellular. MNXR23878_i (EC 1.1.1.100), encoded by MetaCyc_GI5P_2800_MONOMER or MetaCyc_GI5P_4768_MONOMER.
- H2O + a trans tetradec-2-enoyl-[acp] <=> an (3R)-3-hydroxymyristoyl-[acp] in the intracellular. MNXR23879_i (EC 4.2.1.59), encoded by MetaCyc_GI5P_389_MONOMER.
- H(+) + a cis-delta7-3-oxo-C26:1-[acp] + NADPH <=> a cis-delta7-3-hydroxyC26:1-[acp] + NADP(+) in the intracellular. MNXR64052_i (EC 1.1.1.100), encoded by MetaCyc_GI5P_2800_MONOMER or MetaCyc_GI5P_4768_MONOMER.
- H(+) + a cis,cis-delta9,27-3-oxo-C46:2-[acp] + NADPH <=> a cis,cis-delta9,27-3-hydroxyC46:2-[acp] + NADP(+) in the intracellular. MNXR64073_i (EC 1.1.1.100), encoded by MetaCyc_GI5P_2800_MONOMER or MetaCyc_GI5P_4768_MONOMER.
- H(+) + a cis,cis-delta15,27-3-oxo-C46:2-[acp] + NADPH <=> a cis,cis-delta15,27-3-hydroxyC46:2-[acp] + NADP(+) in the intracellular. MNXR64065_i (EC 1.1.1.100), encoded by MetaCyc_GI5P_2800_MONOMER or MetaCyc_GI5P_4768_MONOMER.
- H(+) + a cis,cis-delta19,37-3-oxo-C56:2-[acp] + NADPH <=> a cis,cis-delta19,37-3-hydroxy-C56:2-[acp] + NADP(+) in the intracellular. MNXR64059_i (EC 1.1.1.100), encoded by MetaCyc_GI5P_2800_MONOMER or MetaCyc_GI5P_4768_MONOMER.
- H(+) + a cis-delta15-3-oxo-C34:1-[acp] + NADPH <=> a cis-delta15-3-hydroxyC34:1-[acp] + NADP(+) in the intracellular. MNXR64051_i (EC 1.1.1.100), encoded by MetaCyc_GI5P_2800_MONOMER or MetaCyc_GI5P_4768_MONOMER.
- H(+) + oxalatosuccinate(3-) + NADPH <=> D-threo-isocitrate(3-) + NADP(+) in the intracellular. MNXR5632_i (EC 1.1.1.-, 1.1.1.42), no gene assigned.
- D-threo-isocitrate(3-) + NADP(+) <=> CO(2) + 2-oxoglutarate + NADPH in the intracellular. MNXR3069_i (EC 1.1.1.42), encoded by MetaCyc_GI5P_1344_MONOMER.
- 3 H(+) + NH4(+) + 2 reduced ferredoxin + 2-oxoglutarate <=> 2 oxidized ferredoxin + H2O + L-glutamate in the intracellular. L-glutamate:ferredoxin oxidoreductase (deaminating) (EC 1.4.7.1), encoded by MetaCyc_GI5P_3450_MONOMER. KEGG R10086.
- 2 H(+) + reduced ferredoxin <=> oxidized ferredoxin + H2 in the intracellular. hydrogen:ferredoxin oxidoreductase (EC 1.12.7.2, 1.12.99.-), encoded by MetaCyc_GI5P_658_MONOMER or MetaCyc_GI5P_4161_MONOMER. KEGG R00019.
- CO(2) + reduced ferredoxin + indol-3-ylacetyl-CoA(4-) <=> CoA + oxidized ferredoxin + 3-(indol-3-yl)pyruvate in the intracellular. 3-(indol-3-yl)pyruvate:ferredoxin oxidoreductase (decarboxylating,CoA-indole-acetylating) (EC 1.2.7.8), encoded by MetaCyc_GI5P_1688_MONOMER or MetaCyc_GI5P_3386_MONOMER. KEGG R07161.
- 3 H(+) + 2 reduced ferredoxin + fatty acid anion <=> 2 oxidized ferredoxin + H2O + aldehyde in the intracellular. aldehyde:ferredoxin oxidoreductase (EC 1.2.7.5), encoded by MetaCyc_GI5P_716_MONOMER or MetaCyc_GI5P_3207_MONOMER or MetaCyc_GI5P_4780_MONOMER. KEGG R07158.
- a primary alcohol + 2 an oxidized cytochrome c550 <=> aldehyde + 2 a reduced cytochrome c550 in the intracellular. MNXR37387_i (EC 1.1.2.8), encoded by MetaCyc_GI5P_571_MONOMER or MetaCyc_GI5P_607_MONOMER or MetaCyc_GI5P_697_MONOMER or MetaCyc_GI5P_4321_MONOMER.
- a primary alcohol + an oxidized azurin <=> aldehyde + a reduced azurin in the intracellular. alcohol:azurin oxidoreductase (EC 1.1.9.1), encoded by MetaCyc_GI5P_571_MONOMER or MetaCyc_GI5P_607_MONOMER or MetaCyc_GI5P_697_MONOMER or MetaCyc_GI5P_4321_MONOMER. KEGG R09480.
- 2 an oxidized cytochrome cL + a primary alcohol <=> 2 a reduced cytochrome cL + aldehyde in the intracellular. MNXR37386_i (EC 1.1.2.7), encoded by MetaCyc_GI5P_571_MONOMER or MetaCyc_GI5P_607_MONOMER or MetaCyc_GI5P_697_MONOMER or MetaCyc_GI5P_4321_MONOMER.
- H2O + dioxygen + an alkylamine <=> H(+) + NH4(+) + hydrogen peroxide + aldehyde in the intracellular. RCH2NH2:oxygen oxidoreductase(deaminating)(flavin-containing) (EC 1.4.3.10, 1.4.3.12, 1.4.3.21, 1.4.3.22, 1.4.3.4, 1.4.3.5, 1.4.3.8), encoded by MetaCyc_GI5P_2968_MONOMER. KEGG R01853, R06133.
- H2O + 4-aminoimidazole <=> 2 H(+) + NH4(+) + 4-imidazolone in the intracellular. MNXR37249_i (EC 3.5.4.8), no gene assigned.
- H(+) + H2O + 4-imidazolone <=> N-formimidoylglycine zwitterion in the intracellular. MNXR37275_i (EC 3.5.2.-), no gene assigned.
- H(+) + NH4(+) <=> NH4(+) in the intracellular. MNXR24226_i, no gene assigned.
- H(+) + 2-iminoacetate + H2O <=> NH4(+) + glyoxylate in the intracellular. MNXR62931_i (EC 1.4.3.19), no gene assigned.
- L-4-hydroxy-2-keto-glutarate: C5H4O6 <=> glyoxylate + pyruvate in the intracellular. RXN-13990, no gene assigned.
- pyruvate + 2-Hydroxyethyl-ThPP <=> H(+) + 2-acetyllactate + Thiamine diphosphate in the intracellular. 2-Acetolactate pyruvate-lyase (carboxylating) (EC 2.2.1.6), encoded by Amet_3400 or Amet_3403 or Amet_3418 or Amet_3419. KEGG R03050, R04672.
- H(+) + AMP + Thiamine diphosphate <=> ATP + thiamine(1+) in the intracellular. MNXR57101_i (EC 2.7.6.2), encoded by MetaCyc_GI5P_2561_MONOMER or MetaCyc_GI5P_2821_MONOMER.
- H2O + thiamine(1+) monophosphate(2-) <=> thiamine(1+) + phosphate in the intracellular. MNXR5047_i (EC 3.1.3.2), encoded by MetaCyc_GI5P_2551_MONOMER.
- Thiamine diphosphate + a [pyruvate dehydrogenase E2 protein] N6-S-acetyldihydrolipoyl-L-lysine <=> a [pyruvate dehydrogenase E2 protein] N6-lipoyl-L-lysine + 2-Hydroxyethyl-ThPP in the intracellular. MNXR62612_i, encoded by MetaCyc_GI5P_1276_MONOMER.
- H(+) + pyruvate + a [pyruvate dehydrogenase E2 protein] N6-lipoyl-L-lysine <=> CO(2) + a [pyruvate dehydrogenase E2 protein] N6-S-acetyldihydrolipoyl-L-lysine in the intracellular. MNXR24112_i (EC 1.2.4.1), encoded by MetaCyc_GI5P_1276_MONOMER.
- 2 H(+) + urea-1-carboxylate + ADP + phosphate <=> urea + CO(2) + H2O + ATP in the intracellular. MNXR11510_i (EC 6.3.4.6), encoded by MetaCyc_GI5P_3020_MONOMER.
- CO(2) + a 3-oxo-dodecanoyl-[acp] + holo-[acyl-carrier protein] <=> a decanoyl-[acp] + a malonyl-[acp] in the intracellular. MNXR37883_i (EC 2.3.1.41), encoded by MetaCyc_GI5P_2803_MONOMER.
- H(+) + a decanoyl-[acp] + malonyl-CoA <=> CoA + CO(2) + a 3-oxo-dodecanoyl-[acp] in the intracellular. MNXR63795_i (EC 2.3.1.41), encoded by MetaCyc_GI5P_2803_MONOMER.
- H(+) + a 2(R)-hydroperoxy fatty acid <=> CO(2) + H2O + fatty aldehyde in the intracellular. MNXR63219_i, no gene assigned.
- H(+) + a butyryl-[acp] + malonyl-CoA <=> CoA + CO(2) + a 3-oxo-hexanoyl-[acp] in the intracellular. MNXR63792_i (EC 2.3.1.41), encoded by MetaCyc_GI5P_2803_MONOMER.
- CO(2) + a 3-oxo-hexanoyl-[acp] + holo-[acyl-carrier protein] <=> a butyryl-[acp] + a malonyl-[acp] in the intracellular. MNXR37880_i (EC 2.3.1.41), encoded by MetaCyc_GI5P_2803_MONOMER.
- H(+) + NADH(2-) + a crotonyl-[acp] <=> a butyryl-[acp] + NAD(+) in the intracellular. MNXR23948_i (EC 1.3.1.9), no gene assigned.
- H(+) + NADH(2-) + 3-[(3aS,4S,5R,7aS)-5-hydroxy-7a-methyl-1-oxo-octahydro-1H-inden-4-yl]-3-oxopropanoyl-CoA <=> NAD(+) + 3-[(3aS,4S,5R,7aS)-5-hydroxy-7a-methyl-1-oxo-octahydro-1H-inden-4-yl]-3-hydroxypropanoyl-CoA in the intracellular. MNXR22345_i (EC 1.1.1.35), no gene assigned.
- H2O + (2E)-3-[(3aS,4S,5R,7aS)-5-hydroxy-7a-methyl-1-oxo-octahydro-1H-inden-4-yl]prop-2-enoyl-CoA <=> 3-[(3aS,4S,5R,7aS)-5-hydroxy-7a-methyl-1-oxo-octahydro-1H-inden-4-yl]-3-hydroxypropanoyl-CoA in the intracellular. MNXR22344_i (EC 4.2.1.-), no gene assigned.
- H(+) + NADH(2-) + D-tagaturonate <=> D-altronate + NAD(+) in the intracellular. MNXR4977_i (EC 1.1.1.58), encoded by MetaCyc_GI5P_572_MONOMER.
- (-)-ureidoglycolate + NAD(+) <=> oxalurate + NADH(2-) + H(+) in the intracellular. RXN0-7024, no gene assigned.
- H(+) + NADH(2-) + 3-dehydrocholate <=> isocholate + NAD(+) in the intracellular. MNXR21503_i, encoded by MetaCyc_GI5P_221_MONOMER.
- H(+) + NADH(2-) + (5-hydroxyindol-3-yl)acetaldehyde <=> NAD(+) + 5-hydroxytryptophol in the intracellular. MNXR21032_i (EC 1.1.1.1), encoded by MetaCyc_GI5P_571_MONOMER or MetaCyc_GI5P_607_MONOMER or MetaCyc_GI5P_697_MONOMER or MetaCyc_GI5P_4321_MONOMER.
- D-threo-isocitrate(3-) + NAD(+) <=> NADH(2-) + CO(2) + 2-oxoglutarate in the intracellular. MNXR3068_i (EC 1.1.1.286, 1.1.1.41), encoded by MetaCyc_GI5P_1344_MONOMER.
- CO(2) + 2 reduced ferredoxin + succinyl-CoA <=> CoA + 2 oxidized ferredoxin + 2-oxoglutarate in the intracellular. MNXR61480_i (EC 1.2.7.3), encoded by MetaCyc_GI5P_1223_MONOMER or MetaCyc_GI5P_1237_MONOMER or MetaCyc_GI5P_2678_MONOMER or MetaCyc_GI5P_2677_MONOMER.
- H(+) + 3-oxo monocarboxylic acid <=> CO(2) + methyl ketone in the intracellular. MNXR62871_i (EC 4.1.1.-), no gene assigned.
- a cis-delta19-C38:1-[acp] + a malonyl-[acp] <=> a cis-delta21-3-oxo-C40:1-[acp] + CO(2) + holo-[acyl-carrier protein] in the intracellular. MNXR64018_i (EC 2.3.1.41), encoded by MetaCyc_GI5P_2803_MONOMER.
- H(+) + a cis-delta21-3-oxo-C40:1-[acp] + NADPH <=> a cis-delta21-3-hydroxyC40:1-[acp] + NADP(+) in the intracellular. MNXR64043_i (EC 1.1.1.100), encoded by MetaCyc_GI5P_2800_MONOMER or MetaCyc_GI5P_4768_MONOMER.
- H(+) + (S)-2-hydroxy-2-ethyl-3-oxobutanoate + NADPH <=> (2R,3R)-2,3-dihydroxy-3-methylpentanoate + NADP(+) in the intracellular. MNXR3146_i (EC 1.1.1.86), encoded by MetaCyc_GI5P_3455_MONOMER.
- H(+) + a cis-delta13-3-oxo-C32:1-[acp] + NADPH <=> a cis-delta13-3-hydroxyC32:1-[acp] + NADP(+) in the intracellular. MNXR64039_i (EC 1.1.1.100), encoded by MetaCyc_GI5P_2800_MONOMER or MetaCyc_GI5P_4768_MONOMER.
- H(+) + a 3-oxo-petroslinoyl-[acp] + NADPH <=> a (R)-3-hydroxypetroselinoyl-[acp] + NADP(+) in the intracellular. MNXR23888_i (EC 1.1.1.100), encoded by MetaCyc_GI5P_2800_MONOMER or MetaCyc_GI5P_4768_MONOMER.
- H(+) + a 3-oxo-glutaryl-[acp] methyl ester + NADPH <=> a 3R-hydroxyglutaryl-[acp] methyl ester + NADP(+) in the intracellular. MNXR21506_i (EC 1.1.1.100), encoded by MetaCyc_GI5P_2800_MONOMER or MetaCyc_GI5P_4768_MONOMER.
- H(+) + a cis,cis-delta17,29-3-oxo-C48:2-[acp] + NADPH <=> a cis,cis-delta17,29-3-hydroxyC48:2-[acp] + NADP(+) in the intracellular. MNXR64079_i (EC 1.1.1.100), encoded by MetaCyc_GI5P_2800_MONOMER or MetaCyc_GI5P_4768_MONOMER.
- H(+) + a cis-delta9-3-oxo-C28:1-[acp] + NADPH <=> a cis-delta9-3-hydroxyC28:1-[acp] + NADP(+) in the intracellular. MNXR64035_i (EC 1.1.1.100), encoded by MetaCyc_GI5P_2800_MONOMER or MetaCyc_GI5P_4768_MONOMER.
- H(+) + cobalt-precorrin-6A + NADPH <=> cobalt-precorrin-6B + NADP(+) in the intracellular. MNXR1262_i, encoded by MetaCyc_GI5P_94_MONOMER.
- H(+) + S-adenosyl-L-homocysteine + cobalt-precorrin-7 <=> S-adenosyl-L-methionine + cobalt-precorrin-6B in the intracellular. MNXR17541_i (EC 2.1.1.-), encoded by MetaCyc_GI5P_88_MONOMER.
- H(+) + S-adenosyl-L-homocysteine + cobalt-precorrin-3 <=> S-adenosyl-L-methionine + cobalt-precorrin-2 in the intracellular. MNXR37815_i (EC 2.1.1.151), encoded by MetaCyc_GI5P_90_MONOMER.
- 4 H(+) + cobalt-precorrin-2 <=> precorrin-2(7-) + Co(2+) in the intracellular. MNXR63613_i (EC 4.99.1.3), no gene assigned.
- H(+) + S-adenosyl-L-homocysteine + N1-methylguanine9 in tRNA <=> guanine9 in tRNA + S-adenosyl-L-methionine in the intracellular. MNXR57541_i (EC 2.1.1.221), encoded by MetaCyc_GI5P_2788_MONOMER.
- H(+) + S-adenosyl-L-homocysteine + N1-methylguanine37 in tRNA <=> guanine37 in tRNA + S-adenosyl-L-methionine in the intracellular. MNXR57540_i (EC 2.1.1.228), encoded by MetaCyc_GI5P_2788_MONOMER.
- H(+) + S-adenosyl-L-homocysteine + tRNA containing 5-methylaminomethyl-2-thiouridylate <=> S-adenosyl-L-methionine + a tRNA containing 5-aminomethyl-2-thiouridine in the intracellular. S-adenosyl-L-methionine:tRNA 5-methylaminomethyl-2-thiouridine methyltransferase (EC 2.1.1.61), encoded by MetaCyc_GI5P_3712_MONOMER. KEGG R00601.
- S-adenosyl-L-homocysteine + a methylated methyl acceptor <=> S-adenosyl-L-methionine + a demethylated methyl acceptor in the intracellular. MNXR49698_i (EC 2.1.1.-), no gene assigned.
- S-adenosyl-L-homocysteine + N7-methylguanine46 in tRNA <=> guanine46 in tRNA + S-adenosyl-L-methionine in the intracellular. MNXR24845_i (EC 2.1.1.33), encoded by MetaCyc_GI5P_1231_MONOMER.
- 2 H(+) + precorrin-4(8-) + S-adenosyl-L-homocysteine <=> S-adenosyl-L-methionine + precorrin-3B in the intracellular. MNXR36765_i (EC 2.1.1.131), encoded by MetaCyc_GI5P_93_MONOMER.
- H(+) + S-adenosyl-L-homocysteine + ubiquinol-8 <=> S-adenosyl-L-methionine + 3-demethylubiquinol-8 in the intracellular. MNXR1632_i (EC 2.1.1.64), encoded by MetaCyc_GI5P_1956_MONOMER.
- H(+) + a cis-delta11-3-oxo-C30:1-[acp] + NADPH <=> a cis-delta11-3-hydroxyC30:1-[acp] + NADP(+) in the intracellular. MNXR64021_i (EC 1.1.1.100), encoded by MetaCyc_GI5P_2800_MONOMER or MetaCyc_GI5P_4768_MONOMER.
- H(+) + NADPH + a 3-oxo-palmitoyl-[acp] <=> an (R)-3-hydroxypalmitoyl-[acp] + NADP(+) in the intracellular. MNXR23882_i (EC 1.1.1.100), encoded by MetaCyc_GI5P_2800_MONOMER or MetaCyc_GI5P_4768_MONOMER.
- H2O + a trans hexadecenoyl-[acp] <=> an (R)-3-hydroxypalmitoyl-[acp] in the intracellular. MNXR20008_i (EC 4.2.1.59), no gene assigned.
- H(+) + a cis-delta19-3-oxo-C38:1-[acp] + NADPH <=> a cis-delta19-3-hydroxyC38:1-[acp] + NADP(+) in the intracellular. MNXR64012_i (EC 1.1.1.100), encoded by MetaCyc_GI5P_2800_MONOMER or MetaCyc_GI5P_4768_MONOMER.
- H(+) + a cis,cis-delta13,25-3-oxo-C44:2-[acp] + NADPH <=> a cis,cis-delta13,25-3-hydroxyC44:2-[acp] + NADP(+) in the intracellular. MNXR64031_i (EC 1.1.1.100), encoded by MetaCyc_GI5P_2800_MONOMER or MetaCyc_GI5P_4768_MONOMER.
- H(+) + a 3-oxo-cis-vaccenoyl-[acp] + NADPH <=> a (R)-3-hydroxy-cis-vaccenoyl-[acp] + NADP(+) in the intracellular. MNXR23892_i (EC 1.1.1.100), encoded by MetaCyc_GI5P_2800_MONOMER or MetaCyc_GI5P_4768_MONOMER.
- a (R)-3-hydroxy-cis-vaccenoyl-[acp] <=> a cis-vaccen-2-enoyl-[acp] + H2O in the intracellular. MNXR23893_i (EC 4.2.1.59), no gene assigned.
- H(+) + a cis-vaccen-2-enoyl-[acp] + NADPH <=> a cis-vaccenoyl-[acp] + NADP(+) in the intracellular. MNXR23894_i, no gene assigned.
- H(+) + cis-vaccenate + holo-[acyl-carrier protein] <=> a cis-vaccenoyl-[acp] + H2O in the intracellular. MNXR37890_i (EC 3.1.2.14), no gene assigned.
- H(+) + a 2-alkenal + NADPH <=> an n-alkanal + NADP(+) in the intracellular. n-alkanal:NADP+ 2-oxidoreductase (EC 1.3.1.74), encoded by MetaCyc_GI5P_302_MONOMER or MetaCyc_GI5P_2590_MONOMER or MetaCyc_GI5P_2705_MONOMER or MetaCyc_GI5P_3092_MONOMER or MetaCyc_GI5P_3096_MONOMER or MetaCyc_GI5P_4888_MONOMER. KEGG R07350.
- H(+) + a 3-oxo-cis-Δ7-tetradecenoyl-[acp] + NADPH <=> a 3R-hydroxy cis Δ7-tetradecenoyl-[acp] + NADP(+) in the intracellular. MNXR20965_i (EC 1.1.1.100), encoded by MetaCyc_GI5P_2800_MONOMER or MetaCyc_GI5P_4768_MONOMER.
- a 3R-hydroxy cis Δ7-tetradecenoyl-[acp] <=> a trans-Δ3-cis-Δ7-tetradecenoyl-[acp] + H2O in the intracellular. MNXR20966_i (EC 4.2.1.59), no gene assigned.
- H(+) + a trans-Δ3-cis-Δ7-tetradecenoyl-[acp] + NADPH <=> a cis-Δ7-tetradecenoyl-[acp] + NADP(+) in the intracellular. MNXR20967_i (EC 1.3.1.10), no gene assigned.
- a 3-oxo-cis-Δ9-hexadecenoyl-[acp] + CO(2) + holo-[acyl-carrier protein] <=> a cis-Δ7-tetradecenoyl-[acp] + a malonyl-[acp] in the intracellular. MNXR37316_i (EC 2.3.1.41), encoded by MetaCyc_GI5P_2803_MONOMER.
- a palmitoyl-[acp] + a malonyl-[acp] <=> a 3-oxo-stearoyl-[acp] + CO(2) + holo-[acyl-carrier protein] in the intracellular. RXN3O-1803, encoded by MetaCyc_GI5P_2803_MONOMER.
- H(+) + a palmitoyl-[acp] + malonyl-CoA <=> a 3-oxo-stearoyl-[acp] + CoA + CO(2) in the intracellular. MNXR63788_i (EC 2.3.1.41), encoded by MetaCyc_GI5P_2803_MONOMER.
- H(+) + a 3-oxo-stearoyl-[acp] + NADPH <=> a (R)-3-hydroxystearoyl-[acp] + NADP(+) in the intracellular. MNXR23932_i (EC 1.1.1.100), no gene assigned.
- a trans-octadec-2-enoyl-[acp] + H2O <=> a (R)-3-hydroxystearoyl-[acp] in the intracellular. MNXR23933_i (EC 4.2.1.59), no gene assigned.
- H(+) + a cis,cis-delta19,31-3-oxo-C50:2-[acp] + NADPH <=> a cis,cis-delta19,31-3-hydroxyC50:2-[acp] + NADP(+) in the intracellular. MNXR64091_i (EC 1.1.1.100), encoded by MetaCyc_GI5P_2800_MONOMER or MetaCyc_GI5P_4768_MONOMER.
- H(+) + a cis,cis-delta11,29-3-oxo-C48:2-[acp] + NADPH <=> a cis,cis-delta11,29-3-hydroxy C48:2-[acp] + NADP(+) in the intracellular. MNXR64085_i (EC 1.1.1.100), encoded by MetaCyc_GI5P_2800_MONOMER or MetaCyc_GI5P_4768_MONOMER.
- H(+) + a cis,cis-delta21,39-3-oxo-C58:2-[acp] + NADPH <=> a cis,cis-delta21,39-3-hydroxyC58:2-[acp] + NADP(+) in the intracellular. MNXR64074_i (EC 1.1.1.100), encoded by MetaCyc_GI5P_2800_MONOMER or MetaCyc_GI5P_4768_MONOMER.
- H(+) + a cis,cis-delta7,19-3-oxo-C38:2-[acp] + NADPH <=> a cis,cis-delta7,19-3-hydroxyC38:2-[acp] + NADP(+) in the intracellular. MNXR64040_i (EC 1.1.1.100), encoded by MetaCyc_GI5P_2800_MONOMER or MetaCyc_GI5P_4768_MONOMER.
- H(+) + a 3-oxo-pimelyl-[acp] methyl ester + NADPH <=> a 3R-hydroxypimelyl-[acp] methyl ester + NADP(+) in the intracellular. MNXR21510_i (EC 1.1.1.100), encoded by MetaCyc_GI5P_2800_MONOMER or MetaCyc_GI5P_4768_MONOMER.
- H(+) + a trans-Δ3-cis-Δ9-hexadecenoyl-[acp] + NADPH <=> NADP(+) + a palmitoleoyl-[acp] in the intracellular. MNXR20971_i (EC 1.3.1.10), no gene assigned.
- H2O + a palmitoleoyl-[acp] <=> H(+) + holo-[acyl-carrier protein] + palmitoleate in the intracellular. MNXR37888_i (EC 3.1.2.14), no gene assigned.
- a 1,2-diacylglycerol-3-phosphate + holo-[acyl-carrier protein] <=> 1-acyl-sn-glycerol 3-phosphate + acyl-[acyl-carrier protein] in the intracellular. acyl-ACP:1-acyl-sn-glycerol-3-phosphate 2-O-acyltransferase (EC 2.3.1.51), encoded by MetaCyc_GI5P_2671_MONOMER. KEGG R09381.
- a 1,2-diacylglycerol-3-phosphate + holo-[acyl-carrier protein] <=> 1-acyl-sn-glycerol 3-phosphate + a 2,3,4-saturated fatty acyl-[acp] in the intracellular. MNXR63931_i (EC 2.3.1.51), no gene assigned.
- sn-glycerol 3-phosphate(2-) + acyl-[acyl-carrier protein] <=> 1-acyl-sn-glycerol 3-phosphate + holo-[acyl-carrier protein] in the intracellular. acyl-ACP:sn-glycerol-3-phosphate 1-O-acyltransferase (EC 2.3.1.15), encoded by MetaCyc_GI5P_2804_MONOMER. KEGG R09380.
- 1-palmitoyl-sn-glycerol 3-phosphate + a palmitoyl-[acp] <=> dipalmitoyl phosphatidate + holo-[acyl-carrier protein] in the intracellular. MNXR38007_i (EC 2.3.1.51), no gene assigned.
- a cis-delta7-C26:1-[acp] + a malonyl-[acp] <=> a cis-delta9-3-oxo-C28:1-[acp] + CO(2) + holo-[acyl-carrier protein] in the intracellular. MNXR64033_i (EC 2.3.1.41), encoded by MetaCyc_GI5P_2803_MONOMER.
- a 3-oxo-pimelyl-[acp] methyl ester + CO(2) + holo-[acyl-carrier protein] <=> a glutaryl-[acp] methyl ester + a malonyl-[acp] in the intracellular. MNXR37413_i (EC 2.3.1.41), encoded by MetaCyc_GI5P_2803_MONOMER.
- a cis-delta15-C34:1-[acp] + a malonyl-[acp] <=> a cis-delta17-3-oxo-C36:1-[acp] + CO(2) + holo-[acyl-carrier protein] in the intracellular. MNXR64084_i (EC 2.3.1.41), encoded by MetaCyc_GI5P_2803_MONOMER.
- H(+) + a cis-delta17-3-oxo-C36:1-[acp] + NADPH <=> a cis-delta17-3-hydroxyC36:1-[acp] + NADP(+) in the intracellular. MNXR64086_i (EC 1.1.1.100), no gene assigned.
- H(+) + NADPH + a 3-oxoacyl-[acp] <=> NADP(+) + a (3R)-3-hydroxyacyl-[acyl-carrier protein] in the intracellular. MNXR19616_i (EC 1.1.1.100), encoded by MetaCyc_GI5P_2800_MONOMER or MetaCyc_GI5P_4768_MONOMER.
- H2O + a trans-2-enoyl-[acyl-carrier protein] <=> a (3R)-3-hydroxyacyl-[acyl-carrier protein] in the intracellular. MNXR19611_i (EC 4.2.1.59), no gene assigned.
- H(+) + a cis,cis-delta5,23-3-oxo-C42:2-[acp] + NADPH <=> a cis,cis-delta5,23-3-hydroxyC42:2-[acp] + NADP(+) in the intracellular. MNXR64024_i (EC 1.1.1.100), encoded by MetaCyc_GI5P_2800_MONOMER or MetaCyc_GI5P_4768_MONOMER.
- H(+) + a trans-2-enoyl-[acyl-carrier protein] + NADPH <=> NADP(+) + a 2,3,4-saturated fatty acyl-[acp] in the intracellular. MNXR20331_i (EC 1.3.1.10), no gene assigned.
- CO(2) + a 3-oxoacyl-[acp] + holo-[acyl-carrier protein] <=> a 2,3,4-saturated fatty acyl-[acp] + a malonyl-[acp] in the intracellular. MNXR36837_i (EC 2.3.1.41), encoded by MetaCyc_GI5P_2803_MONOMER.
- H(+) + NADH(2-) + a trans-2-enoyl-[acyl-carrier protein] <=> a 2,3,4-saturated fatty acyl-[acp] + NAD(+) in the intracellular. MNXR20330_i (EC 1.3.1.9), no gene assigned.
- 2 H(+) + NADH(2-) + 3-oxo-24-ethyl-cholest-4-en-26-oate <=> 3-oxo-24-ethyl-26-al-cholest-4-ene + H2O + NAD(+) in the intracellular. MNXR22364_i (EC 1.2.1.-), no gene assigned.
- H(+) + NADH(2-) + 3-oxo-24-ethyl-26-al-cholest-4-ene <=> 3-oxo-24-ethyl-26-hydroxy-cholest-4-ene + NAD(+) in the intracellular. MNXR22365_i (EC 1.1.1.-), no gene assigned.
- H(+) + NADH(2-) + 3-oxo-24-ethyl-cholest-4-ene + dioxygen <=> 3-oxo-24-ethyl-26-hydroxy-cholest-4-ene + H2O + NAD(+) in the intracellular. MNXR22366_i (EC 1.14.13.-), no gene assigned.
- H(+) + NADH(2-) + a trans-octadec-2-enoyl-[acp] <=> a stearoyl-[acp] + NAD(+) in the intracellular. MNXR23934_i (EC 1.3.1.9), no gene assigned.
- H2O + a stearoyl-[acp] <=> H(+) + stearate + holo-[acyl-carrier protein] in the intracellular. MNXR63775_i (EC 3.1.2.14), no gene assigned.
- a 3-oxo-cis-Δ7-tetradecenoyl-[acp] + CO(2) + holo-[acyl-carrier protein] <=> a cis-Δ5-dodecenoyl-[acp] + a malonyl-[acp] in the intracellular. MNXR37315_i (EC 2.3.1.41), encoded by MetaCyc_GI5P_2803_MONOMER.
- H(+) + a trans-Δ3-cis-Δ5-dodecenoyl-[acp] + NADPH <=> a cis-Δ5-dodecenoyl-[acp] + NADP(+) in the intracellular. MNXR24132_i (EC 1.3.1.10), no gene assigned.
- H(+) + a cis,cis-delta15,33-3-oxo-C52:2-[acp] + NADPH <=> a cis,cis-delta15,33-3-hydroxy C52:2-[acp] + NADP(+) in the intracellular. MNXR64017_i (EC 1.1.1.100), encoded by MetaCyc_GI5P_2800_MONOMER or MetaCyc_GI5P_4768_MONOMER.
- H(+) + a cis-delta5-3-oxo-C24:1-[acp] + NADPH <=> a cis-delta5-3-hydroxyC24:1-[acp] + NADP(+) in the intracellular. MNXR64080_i (EC 1.1.1.100), no gene assigned.
- H(+) + a cis,cis-delta7,25-3-oxo-C44:2-[acp] + NADPH <=> a cis,cis-delta7,25-3-hydroxyC44:2-[acp] + NADP(+) in the intracellular. MNXR64056_i (EC 1.1.1.100), encoded by MetaCyc_GI5P_2800_MONOMER or MetaCyc_GI5P_4768_MONOMER.
- H(+) + NADPH + a 3-oxo-docosapentaenoyl [acp] <=> NADP(+) + 3R-hydroxy-docosapentaenoyl [acp] in the intracellular. MNXR62742_i (EC 1.1.1.100), no gene assigned.
- H(+) + a 3-oxo-cis-Δ9-hexadecenoyl-[acp] + NADPH <=> a 3R-hydroxy cis Δ9-hexadecenoyl-[acp] + NADP(+) in the intracellular. MNXR20969_i (EC 1.1.1.100), no gene assigned.
- a 3R-hydroxy cis Δ9-hexadecenoyl-[acp] <=> a trans-Δ3-cis-Δ9-hexadecenoyl-[acp] + H2O in the intracellular. MNXR20970_i (EC 4.2.1.59), no gene assigned.
- H(+) + NADPH + a 3-oxo-hexanoyl-[acp] <=> an (R)-3-hydroxyhexanoyl-[acp] + NADP(+) in the intracellular. MNXR23864_i (EC 1.1.1.100), no gene assigned.
- H2O + a trans hex-2-enoyl-[acp] <=> an (R)-3-hydroxyhexanoyl-[acp] in the intracellular. MNXR23865_i (EC 4.2.1.59), no gene assigned.
- H(+) + NADPH + precorrin-6A <=> NADP(+) + precorrin-6B in the intracellular. MNXR32099_i (EC 1.3.1.54), encoded by MetaCyc_GI5P_94_MONOMER.